Path2Models BMID000000142046: Limonene and pinene degradation
Organism: Desulfosporosinus orientis (strain ATCC 19365 / DSM 765 / NCIMB 8382 / VKM B-1628)
2 reactions and 1 gene.
The model assigns no subsystems; reactions are grouped by the KEGG pathway of their KEGG reaction, so a group may be only a fragment of its pathway. Arrows are two-way because the pipeline did not curate directions.

- 3-Hydroxy-2,6-dimethyl-5-methylene-heptanoyl-CoA <=> trans-2-Methyl-5-isopropylhexa-2,5-dienoyl-CoA + H2O in the intracellular. trans-2-Methyl-5-isopropylhexa-2,5-dienoyl-CoA hydro-lyase (EC 4.2.1.17), encoded by Desor_2958.
- 3-Hydroxy-2,6-dimethyl-5-methylene-heptanoyl-CoA <=> cis-2-Methyl-5-isopropylhexa-2,5-dienoyl-CoA + H2O in the intracellular. cis-2-Methyl-5-isopropylhexa-2,5-dienoyl-CoA hydro-lyase (EC 4.2.1.17), encoded by Desor_2958.